Fatty acid biosynthesis in Corynebacterium diphtheriae bv. mitis
Subsystem of 1806053.29 (emmamglass/Bacterial_Pathogens_GENRE_Database), a genome-scale metabolic model of Corynebacterium diphtheriae bv. mitis. It holds 39 reactions and 11 genes.
The model file names no subsystems; reactions are grouped by the subsystem or pathway that their identifiers have in BiGG, VMH, KEGG or MetaCyc, so a group may be only a fragment of its pathway.
The model names genes by KEGG entries, such as lfr:LC40_0226. These are probably homologs, not this organism's own genes.

1. ACCOACr, EC 6.4.1.2
   ATP + Acetyl-CoA + H2CO3 -> ADP + Phosphate + H+ + Malonyl-CoA  (cytosol)
   Genes: lfr:LC40_0226 or cdr:CDHC03_0574

2. FabD, EC 2.3.1.39, 2.3.1.85, 2.3.1.86
   H+ + Malonyl-CoA + ACP <-> CoA + Malonyl-acyl-carrierprotein-  (cytosol)
   Genes: cdb:CDBH8_1814

3. 3-oxoacyl-[acyl-carrier-protein] synthase, EC 2.3.1.179, 2.3.1.180, 2.3.1.41
   Myristoyl-ACP + Malonyl-acyl-carrierprotein- <-> CO2 + 3-oxohexadecanoyl-acp + ACP  (cytosol)
   Genes: cdb:CDBH8_1814 or fjo:Fjoh_4313

4. (3R)-3-Hydroxypalmitoyl-[acyl-carrier-protein]:NADP+ oxidoreductase, EC 1.1.1.100, 2.3.1.85, 2.3.1.86
   R-3-hydroxypalmitoyl-acyl-carrierprotein- + NADP + 2 H+ <-> 3-oxohexadecanoyl-acp + NADPH  (cytosol)
   Genes: dwd:DSCW_59070 or cdb:CDBH8_1814 or ppy:PPE_04580

5. Fatty-Acyl-Acp Hydrolase (N-C8:0), EC 3.1.2.-, 3.1.2.14
   Octanoyl-ACP + H2O <-> octanoate + H+ + ACP  (cytosol)
   Genes: lfb:C1X05_14395

6. Fatty-Acyl-Acp Hydrolase (N-C10:0), EC 3.1.2.-, 3.1.2.14
   Decanoyl-ACP + H2O <-> Decanoate + H+ + ACP  (cytosol)
   Genes: lfb:C1X05_14395

7. 3.1.2.21-RXN, EC 3.1.2.14
   H2O + Dodecanoyl-ACP <-> ddca + H+ + ACP  (cytosol)
   Genes: lfb:C1X05_14395

8. Acetoacetyl-[Acyl-Carrier Protein] Synthase, EC 2.3.1.179, 2.3.1.180, 2.3.1.41
   Acetyl-ACP + Malonyl-acyl-carrierprotein- <-> CO2 + Acetoacetyl-ACP + ACP  (cytosol)
   Genes: cdb:CDBH8_1814 or fjo:Fjoh_4313

9. (3R)-3-Hydroxybutanoyl-[acyl-carrier protein]:NADP+ oxidoreductase, EC 1.1.1.100, 2.3.1.85, 2.3.1.86
   (R)-3-Hydroxybutanoyl-[acyl-carrier protein] + NADP <-> Acetoacetyl-ACP + NADPH  (cytosol)
   Genes: dwd:DSCW_59070 or cdb:CDBH8_1814 or ppy:PPE_04580

10. 3-Oxoacyl-[Acyl-Carrier-Protein] Synthase Homolog, EC 2.3.1.-, 2.3.1.179, 2.3.1.41
   hexadecanoyl-acp + H+ + Malonyl-acyl-carrierprotein- <-> CO2 + ACP + 3-Oxostearoyl-[acp]  (cytosol)
   Genes: cdb:CDBH8_1814 or fjo:Fjoh_4313

11. Beta-Ketoacyl-Acp Synthetase, EC 2.3.1.179, 2.3.1.180, 2.3.1.41
   Dodecanoyl-ACP + Malonyl-acyl-carrierprotein- <-> CO2 + 3-oxotetradecanoyl-acp + ACP  (cytosol)
   Genes: cdb:CDBH8_1814 or fjo:Fjoh_4313

12. 3-Oxo-Meristoyl-[Acyl-Carrier Protein] Reductase, EC 1.1.1.100, 2.3.1.85, 2.3.1.86
   HMA + NADP <-> 3-oxotetradecanoyl-acp + NADPH  (cytosol)
   Genes: dwd:DSCW_59070 or cdb:CDBH8_1814 or ppy:PPE_04580

13. 3-oxo-dodecanoyl-[acyl-carrier protein] synthase, EC 2.3.1.179, 2.3.1.180, 2.3.1.41
   Decanoyl-ACP + Malonyl-acyl-carrierprotein- <-> CO2 + 3-oxododecanoyl-acp + ACP  (cytosol)
   Genes: cdb:CDBH8_1814 or fjo:Fjoh_4313

14. 3-Oxo-Dodecanoyl-[Acyl-Carrier Protein] Reductase, EC 1.1.1.100, 2.3.1.85, 2.3.1.86
   D-3-Hydroxydodecanoyl-[acp] + NADP <-> 3-oxododecanoyl-acp + NADPH  (cytosol)
   Genes: dwd:DSCW_59070 or cdb:CDBH8_1814 or ppy:PPE_04580

15. 3-oxo-decanoyl-[acyl-carrier protein] synthase, EC 2.3.1.179, 2.3.1.180, 2.3.1.41
   Octanoyl-ACP + Malonyl-acyl-carrierprotein- <-> CO2 + 3-oxodecanoyl-acp + ACP  (cytosol)
   Genes: cdb:CDBH8_1814 or fjo:Fjoh_4313

16. (3R)-3-Hydroxydecanoyl-[acyl-carrier-protein]:NADP+ oxidoreductase, EC 1.1.1.100, 2.3.1.85, 2.3.1.86
   (R)-3-Hydroxydecanoyl-[acyl-carrier protein] + NADP <-> 3-oxodecanoyl-acp + NADPH + H+  (cytosol)
   Genes: dwd:DSCW_59070 or cdb:CDBH8_1814 or ppy:PPE_04580

17. 3-oxoacyl-[acyl-carrier-protein] synthase III, beta-ketoacyl-ACP synthase III / 3-ketoacyl-acyl carrier protein synthase III (KAS III), EC 2.3.1.179, 2.3.1.180, 2.3.1.38
   Acetyl-CoA + ACP <-> CoA + Acetyl-ACP  (cytosol)
   Genes: cdb:CDBH8_1814

18. 3-oxo-hexanoyl-[acyl-carrier protein] synthase, EC 2.3.1.179, 2.3.1.180, 2.3.1.41
   Butyryl-ACP + Malonyl-acyl-carrierprotein- <-> CO2 + 3-Oxohexanoyl-[acp] + ACP  (cytosol)
   Genes: cdb:CDBH8_1814 or fjo:Fjoh_4313

19. 3-Hydroxyhexanoyl-[Acyl-Carrier Protein] Reductase, EC 1.1.1.100, 2.3.1.85, 2.3.1.86
   D-3-Hydroxyhexanoyl-[acp] + NADP <-> 3-Oxohexanoyl-[acp] + NADPH  (cytosol)
   Genes: dwd:DSCW_59070 or cdb:CDBH8_1814 or ppy:PPE_04580

20. 3-oxo-octanoyl-[acyl-carrier protein] synthase, EC 2.3.1.179, 2.3.1.180, 2.3.1.41
   H+ + Hexanoyl-ACP + Malonyl-acyl-carrierprotein- <-> CO2 + 3-oxooctanoyl-acp + ACP  (cytosol)
   Genes: cdb:CDBH8_1814 or fjo:Fjoh_4313

21. (3R)-3-Hydroxyoctanoyl-[acyl-carrier-protein]:NADP+ oxidoreductase, EC 1.1.1.100, 2.3.1.85, 2.3.1.86
   (R)-3-Hydroxyoctanoyl-[acyl-carrier protein] + NADP <-> 3-oxooctanoyl-acp + NADPH + H+  (cytosol)
   Genes: dwd:DSCW_59070 or cdb:CDBH8_1814 or ppy:PPE_04580

22. 3-oxoacyl-[acyl-carrier-protein] reductase, EC 1.1.1.100
   3-Oxostearoyl-[acp] + NADPH + H+ <-> 3-Hydroxystearoyl-[acp] + NADP  (cytosol)
   Genes: dwd:DSCW_59070 or cdb:CDBH8_1814 or ppy:PPE_04580

23. 3-Hydroxyacyl-Thioester Dehydratase, EC 4.2.1.-
   3-Hydroxystearoyl-[acp] <-> (2E)-Octadecenoyl-[acp] + H2O  (cytosol)
   Genes: cdb:CDBH8_1814

24. Trans-Octadec-2-Enoyl-[Acyl-Carrier-Protein] Reductase, EC 1.3.1.-, 1.3.1.9
   Stearoyl-[acyl-carrier protein] + NAD <-> NADH + H+ + (2E)-Octadecenoyl-[acp]  (cytosol)
   Genes: cdb:CDBH8_1814

25. Acyl-Coenzyme A Ligase, EC 6.2.1.3
   Palmitate + ATP + CoA -> Palmitoyl-CoA + PPi + AMP + H+  (cytosol)
   Genes: cdh:CDB402_0300 or cdi:DIP0387 or cdi:DIP1725 or ccz:CCALI_01952

26. Trans Dodec-2-Enoyl-[Acp] Reductase, EC 1.3.1.9, 2.3.1.86
   NAD + Dodecanoyl-ACP <-> (2E)-Dodecenoyl-[acp] + NADH + 2 H+  (cytosol)
   Genes: cdb:CDBH8_1814

27. Fatty-Acid Synthase, EC 2.3.1.85, 2.3.1.86, 4.2.1.58
   D-3-Hydroxydodecanoyl-[acp] <-> H2O + (2E)-Dodecenoyl-[acp]  (cytosol)
   Genes: cdb:CDBH8_1814

28. 2enoyl-acp reductase (c10:0), EC 1.3.1.9, 2.3.1.86
   NAD + Decanoyl-ACP <-> (2E)-Decenoyl-[acp] + NADH + 2 H+  (cytosol)
   Genes: cdb:CDBH8_1814

29. Fatty-Acid Synthase, EC 2.3.1.85, 2.3.1.86, 4.2.1.58
   (R)-3-Hydroxydecanoyl-[acyl-carrier protein] <-> H2O + H+ + (2E)-Decenoyl-[acp]  (cytosol)
   Genes: cdb:CDBH8_1814

30. Fatty-Acid Synthase, EC 2.3.1.85, 2.3.1.86, 4.2.1.58
   (R)-3-Hydroxyoctanoyl-[acyl-carrier protein] <-> (2E)-Octenoyl-[acp] + H2O  (cytosol)
   Genes: cdb:CDBH8_1814

31. Trans Oct-2-Enoyl-[Acp] Reductase, EC 1.3.1.9, 2.3.1.86
   NAD + Octanoyl-ACP <-> NADH + H+ + (2E)-Octenoyl-[acp]  (cytosol)
   Genes: cdb:CDBH8_1814

32. Fatty-Acid Synthase, EC 2.3.1.85, 2.3.1.86, 4.2.1.59
   HMA <-> (2E)-Tetradecenoyl-[acp] + H2O  (cytosol)
   Genes: cdb:CDBH8_1814

33. C-acyltransferase(decarboxylating, oxoacyl- and enoyl-reducing), EC 1.3.1.9, 2.3.1.86
   NAD + Myristoyl-ACP <-> NADH + 2 H+ + (2E)-Tetradecenoyl-[acp]  (cytosol)
   Genes: cdb:CDBH8_1814

34. 2enoyl-acp reductase (c16:0), EC 1.3.1.9, 2.3.1.86
   NAD + hexadecanoyl-acp <-> (2E)-Hexadecenoyl-[acp] + NADH + H+  (cytosol)
   Genes: cdb:CDBH8_1814

35. Fatty-Acid Synthase, EC 2.3.1.85, 2.3.1.86, 4.2.1.61
   2 H+ + R-3-hydroxypalmitoyl-acyl-carrierprotein- <-> H2O + (2E)-Hexadecenoyl-[acp]  (cytosol)
   Genes: cdb:CDBH8_1814

36. Trans Hex-2-Enoyl-[Acp]-Reductase, EC 1.3.1.9, 2.3.1.86
   Hexanoyl-ACP + NAD <-> (2E)-Hexenoyl-[acp] + NADH + H+  (cytosol)
   Genes: cdb:CDBH8_1814

37. Fatty-Acid Synthase, EC 2.3.1.85, 2.3.1.86, 4.2.1.58
   D-3-Hydroxyhexanoyl-[acp] <-> H2O + (2E)-Hexenoyl-[acp]  (cytosol)
   Genes: cdb:CDBH8_1814

38. 2enoyl-acp reductase (c4:0), EC 1.3.1.9, 2.3.1.86
   Butyryl-ACP + NAD <-> But-2-enoyl-[acyl-carrier protein] + NADH + 2 H+  (cytosol)
   Genes: cdb:CDBH8_1814

39. Crotonoyl-[Acyl-Carrier-Protein] Hydratase, EC 4.2.1.58
   (R)-3-Hydroxybutanoyl-[acyl-carrier protein] <-> H2O + But-2-enoyl-[acyl-carrier protein]  (cytosol)
   Genes: cdb:CDBH8_1814